Cardiolipin Biosynthesis CL(15:0/15:0/18:1(11Z)/24:1(11Z)) (SMP0010609, PW011467)

Organism: Saccharomyces cerevisiae
Category: Metabolite Pathway / Metabolic

Description:
The biosynthesis of cardiolipin (CL) begins in the endoplasmic reticulum. Glycerone phosphate interacts with an NADPH resulting in the release of NADP and glycerol 3-phosphate. Glycerol 3-phosphate reacts with glycerol-3-phosphate O-acyltransferase resulting in the release of 1-acyl-sn-glycerol 3-phosphate (lysophosphatidic acid or LysoPA). The resulting compound reacts with an acyl-CoA via lysophosphatidate acyltransferase, resulting in the release of a phosphatidic acid (PA or 1,2-diacyl-sn-glycerol 3-phosphate). Phosphatidic acid is transported to the mitochondrial outer membrane. Once in, it gets transported into the mitochondrial inner membrane. The phosphatidic acid reacts with cytidine triphosphate through a phosphatidate cytidyltransferase resulting in the release of a CDP-diacylglycerol (CDP-DG). The resulting compound reacts with a glycerol 3-phosphate through a CDP-diacylglycerol-glycerol-3-phosphate 3-phosphatidyltransferase resulting in the release of cytidine monophosphate and phosphatidylglycerophosphate (PGP). PGP reacts with phosphatidylglycerophosphatase GEP4 resulting in the release of phosphatidylglycerol (PG). PG reacts with a CDP-DG through a cardiolipin synthase resulting in the release of CL and cytidine monophosphate. Cardiolipin remodelling begins with the removal of an acyl chain to form 1-monolysocardiolipin (1-MLCL) via the lipase Cld1p. This is followed by the enzyme Taz1p transferring an acyl chain from a phospholipid (e.g. phosphatidylcholine) to reform cardiolipin.

Steps:
1. Hydrogen Ion + Glycerone phosphate + NADPH => NADP + Glycerol 3-phosphate
2. (2E)-Hexadecenoyl-CoA + Glycerol 3-phosphate => Coenzyme A + 1-palmitoylglycerol 3-phosphate; catalysed by Glycerol-3-phosphate O-acyltransferase (GPT2, SCT1)
3. Palmityl-CoA + 1-palmitoylglycerol 3-phosphate => Coenzyme A + PA(15:0/15:0); catalysed by oleoyl-CoA: lysophosphatidate acyltransferase (LOA1, ALE1, TGL4, SLC1, TGL5)
4. Transport: PA(15:0/15:0) [Mitochondrial Outer Membrane] => PA(15:0/15:0) [Inner Membrane]; transporter: Ups1/Mdm35p heterodimer (UPS1, MDM35)
5. Transport: PA(15:0/15:0) [Endoplasmic Reticulum] => PA(15:0/15:0) [Mitochondrial Outer Membrane]; transporter: ERMES COMPLEX (MMM1, MDM12, MDM10, MDM34)
6. Cytidine triphosphate + Hydrogen Ion + PA(15:0/15:0) => CDP-DG(15:0/15:0) + Pyrophosphate; catalysed by Phosphatidate cytidylyltransferase (CDS1, TAM41); EC 2.7.7.41
7. CDP-DG(15:0/15:0) + Glycerol 3-phosphate => Cytidine monophosphate + PGP(15:0/15:0) + Hydrogen Ion; catalysed by CDP-diacylglycerol--glycerol-3-phosphate 3-phosphatidyltransferase (PGS1); EC 2.7.8.5
8. Water + PGP(15:0/15:0) => PG(15:0/15:0) + Phosphate; catalysed by Phosphatidylglycerophosphatase GEP4, mitochondrial (GEP4); EC 3.1.3.27
9. PG(15:0/15:0) + CDP-DG(18:1(11Z)/24:1(11Z)) => Cytidine monophosphate + Hydrogen Ion + CL(15:0/15:0/18:1(11Z)/24:1(11Z)); catalysed by Cardiolipin synthase (CMP-forming) (CRD1); EC 2.7.8.41
10. CL(15:0/15:0/18:1(11Z)/24:1(11Z)) => CL(15:0/15:0/18:1(11Z)/24:1(11Z)) (the change is not specified)
11. CL(15:0/15:0/18:1(11Z)/24:1(11Z)) => 1-MLCL(0:0/16:0/16:0/16:0); catalysed by lipase Cldp1 (CENPK1137D_3078)
12. 1-MLCL(0:0/16:0/16:0/16:0) => 2-MLCL(16:0/16:0/16:0/0:0)
13. 2-MLCL(16:0/16:0/16:0/0:0) => 2-MLCL(16:0/16:0/16:0/0:0) (the change is not specified)
14. 2-MLCL(16:0/16:0/16:0/0:0) => CL(15:0/15:0/18:1(11Z)/24:1(11Z)); catalysed by transacylase Taz1p (CENPK1137D_1833)

Proteins:
Glycerol-3-phosphate O-acyltransferase 2 (GPT2, P36148); Glycerol-3-phosphate O-acyltransferase 1 (SCT1, P32784); acyl-CoA:lyso-phospholipid acyltransferase (ALE1, Q08548); Probable 1-acyl-sn-glycerol-3-phosphate acyltransferase (SLC1, P33333); Lipase 4 (TGL4, P36165); Lysophosphatidic acid:oleoyl-CoA acyltransferase 1 (LOA1, Q06508); Lipase 5 (TGL5, Q12043); CDP-diacylglycerol--glycerol-3-phosphate 3-phosphatidyltransferase (PGS1, P25578); Phosphatidate cytidylyltransferase, mitochondrial (TAM41, P53230); Phosphatidylglycerophosphatase GEP4, mitochondrial (GEP4, P38812); Protein UPS1, mitochondrial (UPS1, Q05776); Mitochondrial distribution and morphology protein 34 (MDM34, P53083); Phosphatidate cytidylyltransferase (CDS1, P38221); Mitochondrial distribution and morphology protein 35 (MDM35, O60200); Maintenance of mitochondrial morphology protein 1 (MMM1, P41800); Mitochondrial distribution and morphology protein 10 (MDM10, P18409); Mitochondrial distribution and morphology protein 12 (MDM12, Q92328); Cardiolipin synthase (CMP-forming) (CRD1, Q07560); lipase Cldp1 (CENPK1137D_3078, N1P9W4); transacylase Taz1p (CENPK1137D_1833, N1NWI7)

Metabolites:
(2E)-Hexadecenoyl-CoA; 1-MLCL(0:0/16:0/16:0/16:0); 1-palmitoylglycerol 3-phosphate; 2-MLCL(16:0/16:0/16:0/0:0); CDP-DG(15:0/15:0); CDP-DG(18:1(11Z)/24:1(11Z)); CL(15:0/15:0/18:1(11Z)/24:1(11Z)); Coenzyme A; Cytidine monophosphate; Cytidine triphosphate; Glycerol 3-phosphate; Glycerone phosphate; Hydrogen Ion; NADP; NADPH; PA(15:0/15:0); PG(15:0/15:0); PGP(15:0/15:0); Palmityl-CoA; Phosphate; Pyrophosphate; Water

References:
PMID 8196651, PMID 7961476, PMID 15210723, PMID 7476212, PMID 8789261, PMID 9169874, PMID 11544256, PMID 8196765, PMID 24374639, PMID 7608137, PMID 1332308, PMID 8972579, PMID 8203164